Model Exported from COBRA Toolbox (emilpaulitz/PCM): MetaCyc:L-ornithine biosynthesis I
Organism: an organism or community that the file does not name
13 reactions and 5 genes.

1. acetyl-CoA:L-glutamate N-acetyltransferase, EC 2.3.1.1
   [FA0705] CoA 2:0 [Acetyl coenzyme A] + Glutamate + H+, proton + 23.9241 prot_Q84JF4 -> N-Acetyl-L-glutamate + CoA  (chloroplast)
   Genes: At2g22910

2. acetyl-CoA:L-glutamate N-acetyltransferase (reversible), EC 2.3.1.1
   N-Acetyl-L-glutamate + CoA + 23.9241 prot_Q84JF4 -> [FA0705] CoA 2:0 [Acetyl coenzyme A] + Glutamate + H+, proton  (chloroplast)
   Genes: At2g22910

3. acetyl-CoA:L-glutamate N-acetyltransferase, EC 2.3.1.1
   [FA0705] CoA 2:0 [Acetyl coenzyme A] + Glutamate + H+, proton + 17.3483 prot_Q9ZUR7 -> N-Acetyl-L-glutamate + CoA  (chloroplast)
   Genes: At2g37500

4. acetyl-CoA:L-glutamate N-acetyltransferase (reversible), EC 2.3.1.1
   N-Acetyl-L-glutamate + CoA + 17.3483 prot_Q9ZUR7 -> [FA0705] CoA 2:0 [Acetyl coenzyme A] + Glutamate + H+, proton  (chloroplast)
   Genes: At2g37500

5. acetyl-CoA:L-glutamate N-acetyltransferase, EC 2.3.1.1
   [FA0705] CoA 2:0 [Acetyl coenzyme A] + Glutamate + H+, proton + 24.0011 prot_B5X4Z4 -> N-Acetyl-L-glutamate + CoA  (chloroplast)
   Genes: At4g37670

6. acetyl-CoA:L-glutamate N-acetyltransferase (reversible), EC 2.3.1.1
   N-Acetyl-L-glutamate + CoA + 24.0011 prot_B5X4Z4 -> [FA0705] CoA 2:0 [Acetyl coenzyme A] + Glutamate + H+, proton  (chloroplast)
   Genes: At4g37670

7. N2-Acetyl-L-ornithine:2-oxoglutarate aminotransferase (reversible), EC 2.6.1.11
   Glutamate + N-Acetyl-L-glutamate 5-semialdehyde + 7.2672 prot_G00230 -> alpha-Ketoglutarate, 2-Oxoglutarate + H+, proton + N-Acetylornithine  (chloroplast)
   Genes: ATShahdara_1G72580

8. N2-Acetyl-L-ornithine:2-oxoglutarate aminotransferase, EC 2.6.1.11
   alpha-Ketoglutarate, 2-Oxoglutarate + H+, proton + N-Acetylornithine + 7.2672 prot_G00230 -> Glutamate + N-Acetyl-L-glutamate 5-semialdehyde  (chloroplast)
   Genes: ATShahdara_1G72580

9. N-acetyl-L-glutamate-5-semialdehyde:NADP+ 5-oxidoreductase (phosphrylating), EC 1.2.1.38
   NADP+ + Orthophosphate + H+, proton + N-Acetyl-L-glutamate 5-semialdehyde + 0.447731 prot_standard -> NADPH + N-Acetyl-L-glutamate 5-phosphate  (chloroplast)

10. ATP:N-acetyl-L-glutamate 5-phosphotransferase (reversible), EC 2.7.2.8
   Adenosine 5-diphosphate + N-Acetyl-L-glutamate 5-phosphate + 0.04492 prot_G00890 -> Adenosine 5-triphosphate + H+, proton + N-Acetyl-L-glutamate  (chloroplast)
   Genes: ATShahdara_3G53150

11. ATP:N-acetyl-L-glutamate 5-phosphotransferase, EC 2.7.2.8
   Adenosine 5-triphosphate + H+, proton + N-Acetyl-L-glutamate + 0.04492 prot_G00890 -> Adenosine 5-diphosphate + N-Acetyl-L-glutamate 5-phosphate  (chloroplast)
   Genes: ATShahdara_3G53150

12. N-acetyl-L-glutamate-5-semialdehyde:NADP+ 5-oxidoreductase (phosphrylating) (reversible), EC 1.2.1.38
   NADPH + N-Acetyl-L-glutamate 5-phosphate + 0.447731 prot_standard -> NADP+ + Orthophosphate + H+, proton + N-Acetyl-L-glutamate 5-semialdehyde  (chloroplast)

13. N2-acetyl-L-ornithine amidohydrolase, EC 3.5.1.14, 3.5.1.16
   H2O, water + N-Acetylornithine + 0.447731 prot_standard -> Acetate + L-Ornithine + H+, proton  (chloroplast)
   Note: Evidence and GPR from Uniprot or BRENDA